A KEGG organism pathway
Organism: Methanococcus maripaludis KA1 (Prokaryotes > Archaea > Methanobacteriota > Methanococcus)
Projected from a reference pathway through KEGG orthologs, so not all of it need apply to this organism.

Reactions:
  Phenylacetic acid => Phenylacetyl-CoA. ATP + Phenylacetic acid + CoA <=> AMP + Diphosphate + Phenylacetyl-CoA (R02539, EC 6.2.1.30). Catalysed by phenylacetate-CoA ligase: phaE (MMKA1_01650), paaK (MMKA1_03210), paaK (MMKA1_07680).
  Phenylpyruvate <=> L-Phenylalanine. L-Phenylalanine + 2-Oxoglutarate <=> Phenylpyruvate + L-Glutamate (R00694, EC 2.6.1.1, 2.6.1.9). Catalysed by aspartate aminotransferase: MMKA1_12510; histidinol-phosphate aminotransferase: hisC (MMKA1_13910).

This pathway is Phenylalanine metabolism - Methanococcus maripaludis KA1.
KEGG pathway mmak00360
Class: Metabolism > Amino acid metabolism
